Valine, leucine and isoleucine biosynthesis - Candidatus Portiera aleyrodidarum MED (Bemisia tabaci)
KEGG pathway paly00290
Organism: Candidatus Portiera aleyrodidarum MED (Bemisia tabaci) (Prokaryotes > Bacteria > other Gammaproteobacteria > Portiera)
Genes are placed on KEGG's reference pathway by orthology. The organism may not use every step.
Class: Metabolism > Amino acid metabolism

Leucine biosynthesis, 2-oxoisovalerate => 2-oxoisocaproate (module M00432, complete in this genome):
1) 3-Methyl-2-oxobutanoic acid + Acetyl-CoA => alpha-Isopropylmalate. alpha-Isopropylmalate + CoA <=> Acetyl-CoA + 3-Methyl-2-oxobutanoic acid + H2O (R01213, EC 2.3.3.13). Catalysed by 2-isopropylmalate synthase: O3E_00940.
2) alpha-Isopropylmalate <=> (2R,3S)-3-Isopropylmalate. alpha-Isopropylmalate <=> 2-Isopropylmaleate + H2O (R03968, EC 4.2.1.33). Catalysed by 3-isopropylmalate/(R)-2-methylmalate dehydratase large subunit: O3E_00925; 3-isopropylmalate/(R)-2-methylmalate dehydratase small subunit: O3E_00220. Then: (2R,3S)-3-Isopropylmalate <=> 2-Isopropylmaleate + H2O (R04001, EC 4.2.1.33). Catalysed by 3-isopropylmalate/(R)-2-methylmalate dehydratase large subunit: O3E_00925; 3-isopropylmalate/(R)-2-methylmalate dehydratase small subunit: O3E_00220.
3) (2R,3S)-3-Isopropylmalate => 4-Methyl-2-oxopentanoate. (2R,3S)-3-Isopropylmalate + NAD+ <=> (2S)-2-Isopropyl-3-oxosuccinate + NADH + H+ (R04426, EC 1.1.1.85). Catalysed by 3-isopropylmalate dehydrogenase: O3E_00225. Then: 4-Methyl-2-oxopentanoate + CO2 <=> (2S)-2-Isopropyl-3-oxosuccinate (R01652). Non-enzymatic.

Valine/isoleucine biosynthesis, pyruvate => valine / 2-oxobutanoate => isoleucine (module M00019, partly present):
1) Pyruvate => (S)-2-Acetolactate. (S)-2-Acetolactate + CO2 <=> 2 Pyruvate (R00226, EC 2.2.1.6). Catalysed by acetolactate synthase I/II/III large subunit: O3E_01660; acetolactate synthase I/III small subunit: ilvH (O3E_01665).
2) (S)-2-Acetolactate <=> 3-Hydroxy-3-methyl-2-oxobutanoic acid (R05071, EC 1.1.1.86). Catalysed by ketol-acid reductoisomerase: O3E_01670.
3) 3-Hydroxy-3-methyl-2-oxobutanoic acid <=> (R)-2,3-Dihydroxy-3-methylbutanoate. (R)-2,3-Dihydroxy-3-methylbutanoate + NADP+ <=> 3-Hydroxy-3-methyl-2-oxobutanoic acid + NADPH + H+ (R04440, EC 1.1.1.86). Catalysed by ketol-acid reductoisomerase: O3E_01670.
Alternative to steps 2-3: (S)-2-Acetolactate => (R)-2,3-Dihydroxy-3-methylbutanoate. (R)-2,3-Dihydroxy-3-methylbutanoate + NADP+ <=> (S)-2-Acetolactate + NADPH + H+ (R04439, EC 1.1.1.86). Catalysed by ketol-acid reductoisomerase: O3E_01670.
4) (R)-2,3-Dihydroxy-3-methylbutanoate => 3-Methyl-2-oxobutanoic acid. (R)-2,3-Dihydroxy-3-methylbutanoate <=> 3-Methyl-2-oxobutanoic acid + H2O (R04441, EC 4.2.1.9). Catalysed by dihydroxy-acid dehydratase: O3E_00285.
5) 3-Methyl-2-oxobutanoic acid => L-Valine. Reaction R01214. No gene is listed for this step.
6) New starting compound: 2-Oxobutanoate => (S)-2-Aceto-2-hydroxybutanoate. Pyruvate + 2-Oxobutanoate <=> (S)-2-Aceto-2-hydroxybutanoate + CO2 (R08648, EC 2.2.1.6). Catalysed by acetolactate synthase I/II/III large subunit: O3E_01660; acetolactate synthase I/III small subunit: ilvH.
7) (S)-2-Aceto-2-hydroxybutanoate <=> (R)-3-Hydroxy-3-methyl-2-oxopentanoate (R05069, EC 1.1.1.86). Catalysed by ketol-acid reductoisomerase: O3E_01670.
8) (R)-3-Hydroxy-3-methyl-2-oxopentanoate <=> (R)-2,3-Dihydroxy-3-methylpentanoate. (R)-2,3-Dihydroxy-3-methylpentanoate + NADP+ <=> (R)-3-Hydroxy-3-methyl-2-oxopentanoate + NADPH + H+ (R05068, EC 1.1.1.86). Catalysed by ketol-acid reductoisomerase: O3E_01670.
9) (R)-2,3-Dihydroxy-3-methylpentanoate => (S)-3-Methyl-2-oxopentanoic acid. (R)-2,3-Dihydroxy-3-methylpentanoate <=> (S)-3-Methyl-2-oxopentanoic acid + H2O (R05070, EC 4.2.1.9). Catalysed by dihydroxy-acid dehydratase: O3E_00285.
10) (S)-3-Methyl-2-oxopentanoic acid => L-Isoleucine. Reaction R02199. No gene is listed for this step.

Isoleucine biosynthesis, pyruvate => 2-oxobutanoate (module M00535, partly present):
1) Pyruvate => (R)-2-Methylmalate. Reaction R07399. No gene is listed for this step.
2) (R)-2-Methylmalate => 2-Methylmaleate. (R)-2-Methylmalate <=> 2-Methylmaleate + H2O (R03896, EC 4.2.1.35). Catalysed by 3-isopropylmalate/(R)-2-methylmalate dehydratase large subunit: O3E_00925; 3-isopropylmalate/(R)-2-methylmalate dehydratase small subunit: O3E_00220.
3) 2-Methylmaleate => D-erythro-3-Methylmalate. 2-Methylmaleate + H2O <=> D-erythro-3-Methylmalate (R03898, EC 4.2.1.35). Catalysed by 3-isopropylmalate/(R)-2-methylmalate dehydratase large subunit: O3E_00925; 3-isopropylmalate/(R)-2-methylmalate dehydratase small subunit: O3E_00220.
4) D-erythro-3-Methylmalate => 2-Oxobutanoate. 2-Oxobutanoate + CO2 + NADH + H+ <=> D-erythro-3-Methylmalate + NAD+ (R00994, EC 1.1.1.85). Catalysed by 3-isopropylmalate dehydrogenase: O3E_00225.

Further reactions:
L-Threonine => 2-Oxobutanoate. L-Threonine <=> 2-Oxobutanoate + Ammonia (R00996, EC 4.3.1.19). Catalysed by threonine dehydratase: O3E_00130.

Modules complete in this genome:
Leucine biosynthesis, 2-oxoisovalerate => 2-oxoisocaproate (M00432)
